Oxidative Phosphorylation in an organism or community that the file does not name
Subsystem of NP_bin_1_pep (JianfengLiu1/Biohydrogen_GEMs_iMeta), a genome-scale metabolic model of an organism or community that the file does not name. It holds 8 reactions and 8 genes.
The model file names no subsystems; reactions are grouped by the subsystem or pathway that their identifiers have in BiGG, VMH, KEGG or MetaCyc, so a group may be only a fragment of its pathway.

1. ATP synthase (four protons for one ATP) (periplasm) (ATPS4rpp), EC 3.6.3.14
   ADP [cytosol] + 4 H+ [periplasm] + Phosphate [cytosol] <=> ATP [cytosol] + H2O [cytosol] + 3 H+ [cytosol]
   Genes: NP_bin_1_GM001203 or (NP_bin_1_GM001197 and NP_bin_1_GM001203)

2. Calcium transport via ABC system (CA2abc), EC 3.6.3.8
   ATP [cytosol] + Calcium [extracellular space] + H2O [cytosol] => ADP [cytosol] + Calcium [cytosol] + H+ [cytosol] + Phosphate [cytosol]
   Genes: NP_bin_1_GM000532

3. Cytochrome oxidase bo3 (ubiquinol-8: 4 protons) (periplasm) (CYTBO3_4pp)
   4 H+ [cytosol] + 0.5 O2 [cytosol] + Ubiquinol-8 [cytosol] => H2O [cytosol] + 4 H+ [periplasm] + Ubiquinone-8 [cytosol]

4. Glycerol-3-phosphate dehydrogenase (ubiquinone-8) (G3PD5)
   Glycerol 3-phosphate + Ubiquinone-8 => Dihydroxyacetone phosphate + Ubiquinol-8  (cytosol)
   Genes: NP_bin_1_GM000218 and NP_bin_1_GM000219

5. Glycerol-3-phosphate dehydrogenase (menaquinone-8) (G3PD6)
   Glycerol 3-phosphate + Menaquinone 8 => Dihydroxyacetone phosphate + Menaquinol 8  (cytosol)
   Genes: NP_bin_1_GM000218 and NP_bin_1_GM000219

6. Glycerol-3-phosphate dehydrogenase (demethylmenaquinone-8) (G3PD7), EC 1.1.99.5
   2-Demethylmenaquinone 8 + Glycerol 3-phosphate => 2-Demethylmenaquinol 8 + Dihydroxyacetone phosphate  (cytosol)
   Genes: NP_bin_1_GM000218 and NP_bin_1_GM000219

7. D-lactate dehydrogenase (LDH_D2)
   D-Lactate + Ubiquinone-8 => Pyruvate + Ubiquinol-8  (cytosol)
   Genes: NP_bin_1_GM000525

8. Thioredoxin reductase (NADPH) (TRDR), EC 1.6.4.5, 1.8.1.9
   H+ + NADPH + Oxidized thioredoxin => NADP+ + Reduced thioredoxin  (cytosol)
   Genes: NP_bin_1_GM000910 or NP_bin_1_GM001523 or (NP_bin_1_GM000910 and NP_bin_1_GM001523)

Genes: NP_bin_1_GM001203, NP_bin_1_GM001197, NP_bin_1_GM000532, NP_bin_1_GM000218, NP_bin_1_GM000219, NP_bin_1_GM000525, NP_bin_1_GM000910, NP_bin_1_GM001523